Lactobacillus reuteri strain 105n (Tjmoutinho/Lactobacillus): Propanoate metabolism
Organism: Limosilactobacillus reuteri
8 reactions and 10 genes.
The model file names no subsystems; reactions are grouped by the subsystem or pathway that their identifiers have in BiGG, VMH, KEGG or MetaCyc, so a group may be only a fragment of its pathway.

1. (S)-2-Methyl-3-oxopropanoyl-CoA:pyruvate carboxyltransferase (rxn00678_c), EC 2.1.3.1
   Pyruvate + D-methylmalonyl-CoA <-> Oxaloacetate + Propionyl-CoA  (cytosol)
   Genes: 1598_._340_._peg_._1014

2. Malonyl-CoA:pyruvate carboxytransferase (rxn00258_c), EC 2.1.3.1
   Pyruvate + Malonyl-CoA <-> Acetyl-CoA + Oxaloacetate  (cytosol)
   Genes: 1598_._340_._peg_._1014

3. propanoyl-CoA:phosphate propanoyltransferase (rxn00670_c), EC 2.3.1.-, 2.3.1.222, 2.3.1.8
   Phosphate + Propionyl-CoA <-> CoA + Propionyl phosphate  (cytosol)
   Genes: 1598_._340_._peg_._1197

4. ATP:propanoate phosphotransferase (rxn00985_c), EC 2.7.2.1, 2.7.2.15
   ATP + Propionate <-> ADP + Propionyl phosphate  (cytosol)
   Genes: 1598_._340_._peg_._1650

5. 3-oxopropanoate:NADP+ oxidoreductase (CoA-malonylating) (rxn00532_c), EC 1.2.1.-, 1.2.1.18, 1.2.1.75
   NADP + CoA + 3-Oxopropanoate <-> NADPH + H+ + Malonyl-CoA  (cytosol)
   Genes: 1598_._340_._peg_._1804

6. Propane-1,3-diol:NAD+ 1-oxidoreductase (rxn01710_c), EC 1.1.1.1, 1.1.1.202
   NADH + H+ + Propanal <-> NAD + Optal  (cytosol)
   Genes: 1598_._340_._peg_._1437

7. 2-Hydroxybutyrate:NAD+ oxidoreductase (rxn00741_c), EC 1.1.1.27
   NAD + 2-Hydroxybutyrate <-> NADH + H+ + 2-Oxobutyrate  (cytosol)
   Genes: 1598_._340_._peg_._127 or 1598_._340_._peg_._1970 or 1598_._340_._peg_._2029 or 1598_._340_._peg_._624 or 1598_._340_._peg_._937

8. propanoyl-CoA:formate C-propanoyltransferase (rxn04794_c), EC 2.3.1.-, 2.3.1.54
   CoA + 2-Oxobutyrate -> Formate + Propionyl-CoA  (cytosol)